Purine and Pyrimidine Biosynthesis in an organism or community that the file does not name
Subsystem of iGC535_FructoseHigh (cristalzucsd/Nitrosomonaseuropaea), a genome-scale metabolic model of an organism or community that the file does not name. It holds 23 reactions and 25 genes.
The model file names no subsystems; reactions are grouped by the subsystem or pathway that their identifiers have in BiGG, VMH, KEGG or MetaCyc, so a group may be only a fragment of its pathway.

1. Adenylosuccinate synthase, EC 6.3.4.4
   L-Aspartate + GTP + IMP -> N6-(1,2-Dicarboxyethyl)-AMP + GDP + 2 H+ + Phosphate  (cytosol)
   Genes: ALW85_RS06670

2. Adenylsuccinate lyase, EC 4.3.2.2
   N6-(1,2-Dicarboxyethyl)-AMP -> AMP + Fumarate  (cytosol)
   Genes: ALW85_RS10150

3. Aspartate carbamoyltransferase, EC 2.1.3.2
   L-Aspartate + Carbamoyl phosphate -> N-Carbamoyl-L-aspartate + H+ + Phosphate  (cytosol)
   Genes: ALW85_RS08685

4. Dihydroorotase, EC 3.5.2.3
   (S)-Dihydroorotate + H2O <-> N-Carbamoyl-L-aspartate + H+  (cytosol)
   Genes: ALW85_RS03805 and ALW85_RS08680

5. CTP synthase (glutamine), EC 6.3.4.2
   ATP + L-Glutamine + H2O + UTP -> ADP + CTP + L-Glutamate + 2 H+ + Phosphate  (cytosol)
   Genes: ALW85_RS05440

6. Dihydroorotic acid (menaquinone-8)
   (S)-Dihydroorotate + Menaquinone 8 -> Menaquinol 8 + Orotate  (cytosol)
   Genes: (ALW85_RS03570 and ALW85_RS03575) or (ALW85_RS05280 and ALW85_RS05295 and ALW85_RS05300)

7. Orotate phosphoribosyltransferase, EC 2.4.2.10
   Orotidine 5'-phosphate + Diphosphate <-> Orotate + 5-Phospho-alpha-D-ribose 1-diphosphate  (cytosol)
   Genes: ALW85_RS09025

8. Glutamine phosphoribosyldiphosphate amidotransferase, EC 2.4.2.14
   L-Glutamine + H2O + 5-Phospho-alpha-D-ribose 1-diphosphate -> L-Glutamate + Diphosphate + 5-Phospho-beta-D-ribosylamine  (cytosol)
   Genes: ALW85_RS03650

9. Phosphoribosylglycinamide synthase, EC 6.3.4.13
   ATP + Glycine + 5-Phospho-beta-D-ribosylamine -> ADP + N1-(5-Phospho-D-ribosyl)glycinamide + H+ + Phosphate  (cytosol)
   Genes: ALW85_RS04585

10. Phosphoribosylglycinamide formyltransferase, EC 2.1.2.2
   10-Formyltetrahydrofolate + N1-(5-Phospho-D-ribosyl)glycinamide <-> N2-Formyl-N1-(5-phospho-D-ribosyl)glycinamide + H+ + 5,6,7,8-Tetrahydrofolate  (cytosol)
   Genes: ALW85_RS00485

11. Phosphoribosylformylglycinamidine synthase, EC 6.3.5.3
   ATP + N2-Formyl-N1-(5-phospho-D-ribosyl)glycinamide + L-Glutamine + H2O -> ADP + 2-(Formamido)-N1-(5-phospho-D-ribosyl)acetamidine + L-Glutamate + H+ + Phosphate  (cytosol)
   Genes: ALW85_RS00110

12. Phosphoribosylaminoimidazole synthase, EC 6.3.3.1
   ATP + 2-(Formamido)-N1-(5-phospho-D-ribosyl)acetamidine -> ADP + 5-amino-1-(5-phospho-D-ribosyl)imidazole + 2 H+ + Phosphate  (cytosol)
   Genes: ALW85_RS00490

13. Phosphoribosylaminoimidazolecarboxamide formyltransferase, EC 2.1.2.3
   10-Formyltetrahydrofolate + 5-Amino-1-(5-Phospho-D-ribosyl)imidazole-4-carboxamide <-> 5-Formamido-1-(5-phospho-D-ribosyl)imidazole-4-carboxamide + 5,6,7,8-Tetrahydrofolate  (cytosol)
   Genes: ALW85_RS04580

14. IMP cyclohydrolase, EC 2.1.2.3, 3.5.4.10
   H2O + IMP <-> 5-Formamido-1-(5-phospho-D-ribosyl)imidazole-4-carboxamide  (cytosol)
   Genes: ALW85_RS04580

15. IMP dehydrogenase, EC 1.1.1.205
   H2O + IMP + NAD+ -> H+ + NADH + Xanthosine 5'-phosphate  (cytosol)
   Genes: ALW85_RS00525

16. GMP synthase, EC 6.3.5.2
   ATP + L-Glutamine + H2O + Xanthosine 5'-phosphate -> AMP + L-Glutamate + GMP + 2 H+ + Diphosphate  (cytosol)
   Genes: ALW85_RS00520

17. Guanylate kinase  GMPdATP, EC 2.7.4.8
   DATP + GMP <-> DADP + GDP  (cytosol)
   Genes: ALW85_RS11780

18. GMP synthase, EC 6.3.5.2
   ATP + Ammonium + Xanthosine 5'-phosphate -> AMP + GMP + 2 H+ + Diphosphate  (cytosol)
   Genes: ALW85_RS00520

19. Orotidine-5'-phosphate decarboxylase, EC 4.1.1.23
   H+ + Orotidine 5'-phosphate -> CO2 + UMP  (cytosol)
   Genes: ALW85_RS10190

20. Phosphoribosylaminoimidazolesuccinocarboxamide synthase, EC 6.3.2.6
   5-amino-1-(5-phospho-D-ribosyl)imidazole-4-carboxylate + L-Aspartate + ATP <-> (S)-2-[5-Amino-1-(5-phospho-D-ribosyl)imidazole-4-carboxamido]succinate + ADP + H+ + Phosphate  (cytosol)
   Genes: ALW85_RS04530

21. Adenylosuccinate lyase, EC 4.3.2.2
   (S)-2-[5-Amino-1-(5-phospho-D-ribosyl)imidazole-4-carboxamido]succinate -> 5-Amino-1-(5-Phospho-D-ribosyl)imidazole-4-carboxamide + Fumarate  (cytosol)
   Genes: ALW85_RS10150

22. Phosphoribosylaminoimidazole carboxylase (mutase rxn), EC 5.4.99.18
   5-amino-1-(5-phospho-D-ribosyl)imidazole-4-carboxylate <-> 5-phosphoribosyl-5-carboxyaminoimidazole  (cytosol)
   Genes: ALW85_RS04540

23. Dihydoorotic acid dehydrogenase (quinone8)
   (S)-Dihydroorotate + Ubiquinone-8 -> Orotate + Ubiquinol-8  (cytosol)
   Genes: ALW85_RS11605